# Biosynthesis of secondary metabolites - Bordetella flabilis (part 1 of 3)
KEGG pathway bfz01110
Organism: Bordetella flabilis (Prokaryotes > Bacteria > Betaproteobacteria > Bordetella)
Projected from a reference pathway through KEGG orthologs, so not all of it need apply to this organism.
Class: Pathway map

[Valine/isoleucine biosynthesis, pyruvate => valine / 2-oxobutanoate => isoleucine (module M00019, complete in this genome)]
1. Pyruvate <=> (S)-2-Acetolactate. (S)-2-Acetolactate + CO2 <=> 2 Pyruvate (R00226, EC 2.2.1.6). Catalysed by acetolactate synthase I/II/III large subunit: BAU07_00295, BAU07_06045, BAU07_07275, BAU07_12855, BAU07_17200, BAU07_17550, BAU07_21190, BAU07_22140; acetolactate synthase I/III small subunit: BAU07_07280.
2. (S)-2-Acetolactate <=> 3-Hydroxy-3-methyl-2-oxobutanoic acid (R05071, EC 1.1.1.86). Catalysed by ketol-acid reductoisomerase: BAU07_07285.
3. 3-Hydroxy-3-methyl-2-oxobutanoic acid <=> (R)-2,3-Dihydroxy-3-methylbutanoate. (R)-2,3-Dihydroxy-3-methylbutanoate + NADP+ <=> 3-Hydroxy-3-methyl-2-oxobutanoic acid + NADPH + H+ (R04440, EC 1.1.1.86). Catalysed by ketol-acid reductoisomerase: BAU07_07285.
- Alternative to steps 2-3: (S)-2-Acetolactate => (R)-2,3-Dihydroxy-3-methylbutanoate. (R)-2,3-Dihydroxy-3-methylbutanoate + NADP+ <=> (S)-2-Acetolactate + NADPH + H+ (R04439, EC 1.1.1.86). Catalysed by ketol-acid reductoisomerase: BAU07_07285.
4. (R)-2,3-Dihydroxy-3-methylbutanoate <=> 3-Methyl-2-oxobutanoic acid. (R)-2,3-Dihydroxy-3-methylbutanoate <=> 3-Methyl-2-oxobutanoic acid + H2O (R04441, EC 4.2.1.9). Catalysed by dihydroxy-acid dehydratase: BAU07_01760, BAU07_05855, BAU07_07420.
5. 3-Methyl-2-oxobutanoic acid <=> L-Valine. L-Valine + 2-Oxoglutarate <=> 3-Methyl-2-oxobutanoic acid + L-Glutamate (R01214, EC 2.6.1.42). Catalysed by branched-chain amino acid aminotransferase: BAU07_20865.
6. New starting compound: 2-Oxobutanoate <=> (S)-2-Aceto-2-hydroxybutanoate. Pyruvate + 2-Oxobutanoate <=> (S)-2-Aceto-2-hydroxybutanoate + CO2 (R08648, EC 2.2.1.6). Catalysed by acetolactate synthase I/II/III large subunit: BAU07_00295, BAU07_06045, BAU07_07275, BAU07_12855, BAU07_17200, BAU07_17550, BAU07_21190, BAU07_22140; acetolactate synthase I/III small subunit: BAU07_07280.
7. (S)-2-Aceto-2-hydroxybutanoate <=> (R)-3-Hydroxy-3-methyl-2-oxopentanoate (R05069, EC 1.1.1.86). Catalysed by ketol-acid reductoisomerase: BAU07_07285.
8. (R)-3-Hydroxy-3-methyl-2-oxopentanoate <=> (R)-2,3-Dihydroxy-3-methylpentanoate. (R)-2,3-Dihydroxy-3-methylpentanoate + NADP+ <=> (R)-3-Hydroxy-3-methyl-2-oxopentanoate + NADPH + H+ (R05068, EC 1.1.1.86). Catalysed by ketol-acid reductoisomerase: BAU07_07285.
9. (R)-2,3-Dihydroxy-3-methylpentanoate <=> (S)-3-Methyl-2-oxopentanoic acid. (R)-2,3-Dihydroxy-3-methylpentanoate <=> (S)-3-Methyl-2-oxopentanoic acid + H2O (R05070, EC 4.2.1.9). Catalysed by dihydroxy-acid dehydratase: BAU07_01760, BAU07_05855, BAU07_07420.
10. (S)-3-Methyl-2-oxopentanoic acid <=> L-Isoleucine. L-Isoleucine + 2-Oxoglutarate <=> (S)-3-Methyl-2-oxopentanoic acid + L-Glutamate (R02199, EC 2.6.1.42). Catalysed by branched-chain amino acid aminotransferase: BAU07_20865.

[Histidine biosynthesis, PRPP => histidine (module M00026, complete in this genome)]
1. 5-Phospho-alpha-D-ribose 1-diphosphate <=> 1-(5-Phospho-D-ribosyl)-ATP. 1-(5-Phospho-D-ribosyl)-ATP + Diphosphate <=> ATP + 5-Phospho-alpha-D-ribose 1-diphosphate (R01071, EC 2.4.2.17). Catalysed by ATP phosphoribosyltransferase: BAU07_00705; ATP phosphoribosyltransferase regulatory subunit: BAU07_17325.
2. 1-(5-Phospho-D-ribosyl)-ATP <=> Phosphoribosyl-AMP. 1-(5-Phospho-D-ribosyl)-ATP + H2O <=> Phosphoribosyl-AMP + Diphosphate (R04035, EC 3.6.1.31). Catalysed by phosphoribosyl-ATP pyrophosphohydrolase: BAU07_00665.
3. Phosphoribosyl-AMP <=> 5-(5-Phospho-D-ribosylaminoformimino)-1-(5-phosphoribosyl)-imidazole-4-carboxamide. Phosphoribosyl-AMP + H2O <=> 5-(5-Phospho-D-ribosylaminoformimino)-1-(5-phosphoribosyl)-imidazole-4-carboxamide (R04037, EC 3.5.4.19). Catalysed by phosphoribosyl-AMP cyclohydrolase: hisI (BAU07_00670).
4. 5-(5-Phospho-D-ribosylaminoformimino)-1-(5-phosphoribosyl)-imidazole-4-carboxamide <=> N-(5'-Phospho-D-1'-ribulosylformimino)-5-amino-1-(5''-phospho-D-ribosyl)-4-imidazolecarboxamide (R04640, EC 5.3.1.16). Catalysed by phosphoribosylformimino-5-aminoimidazole carboxamide ribotide isomerase: BAU07_00680.
5. N-(5'-Phospho-D-1'-ribulosylformimino)-5-amino-1-(5''-phospho-D-ribosyl)-4-imidazolecarboxamide <=> D-erythro-1-(Imidazol-4-yl)glycerol 3-phosphate. N-(5'-Phospho-D-1'-ribulosylformimino)-5-amino-1-(5''-phospho-D-ribosyl)-4-imidazolecarboxamide + L-Glutamine <=> D-erythro-1-(Imidazol-4-yl)glycerol 3-phosphate + 1-(5'-Phosphoribosyl)-5-amino-4-imidazolecarboxamide + L-Glutamate (R04558, EC 4.3.2.10). Catalysed by imidazole glycerol-phosphate synthase subunit HisF: BAU07_00675; imidazole glycerol-phosphate synthase subunit HisH: BAU07_00685.
6. D-erythro-1-(Imidazol-4-yl)glycerol 3-phosphate <=> 3-(Imidazol-4-yl)-2-oxopropyl phosphate. D-erythro-1-(Imidazol-4-yl)glycerol 3-phosphate <=> 3-(Imidazol-4-yl)-2-oxopropyl phosphate + H2O (R03457, EC 4.2.1.19). Catalysed by imidazoleglycerol-phosphate dehydratase: BAU07_00690.
7. 3-(Imidazol-4-yl)-2-oxopropyl phosphate <=> L-Histidinol phosphate. L-Histidinol phosphate + 2-Oxoglutarate <=> 3-(Imidazol-4-yl)-2-oxopropyl phosphate + L-Glutamate (R03243, EC 2.6.1.9). Catalysed by histidinol-phosphate aminotransferase: BAU07_00695, BAU07_08285, BAU07_17350.
8. L-Histidinol phosphate <=> L-Histidinol. L-Histidinol phosphate + H2O <=> L-Histidinol + Orthophosphate (R03013, EC 3.1.3.15). Catalysed by histidinol-phosphatase: BAU07_20255.
9. L-Histidinol <=> L-Histidinal. L-Histidinol + NAD+ <=> L-Histidinal + NADH + H+ (R03012, EC 1.1.1.23). Catalysed by histidinol dehydrogenase: BAU07_00700.
10. L-Histidinal <=> L-Histidine. L-Histidinal + H2O + NAD+ <=> L-Histidine + NADH + H+ (R01163, EC 1.1.1.23). Catalysed by histidinol dehydrogenase: BAU07_00700.

[Ubiquinone biosynthesis, prokaryotes, chorismate (+ polyprenyl-PP) => ubiquinol (module M00117, complete in this genome)]
1. Chorismate <=> 4-Hydroxybenzoate. 4-Hydroxybenzoate + Pyruvate <=> Chorismate (R01302, EC 4.1.3.40). Catalysed by chorismate lyase: BAU07_11380.
2. 4-Hydroxybenzoate + all-trans-Polyprenyl diphosphate <=> 4-Hydroxy-3-polyprenylbenzoate. all-trans-Polyprenyl diphosphate + 4-Hydroxybenzoate <=> 4-Hydroxy-3-polyprenylbenzoate + Diphosphate (R05000, EC 2.5.1.39). Catalysed by 4-hydroxybenzoate polyprenyltransferase: BAU07_25100.
3. 4-Hydroxy-3-polyprenylbenzoate <=> 2-Polyprenylphenol. 2-Polyprenylphenol + CO2 <=> 4-Hydroxy-3-polyprenylbenzoate (R04985, EC 4.1.1.98). Catalysed by 4-hydroxy-3-polyprenylbenzoate decarboxylase: BAU07_21555; flavin prenyltransferase: BAU07_23920.
4. 2-Polyprenylphenol <=> 2-Polyprenyl-6-hydroxyphenol. 2-Polyprenylphenol + NADPH + H+ + Oxygen <=> 2-Polyprenyl-6-hydroxyphenol + NADP+ + H2O (R08768, EC 1.14.13.240). Catalysed by 2-polyprenylphenol 6-hydroxylase: BAU07_24035.
5. 2-Polyprenyl-6-hydroxyphenol <=> 2-Polyprenyl-6-methoxyphenol. 2-Polyprenyl-6-hydroxyphenol + S-Adenosyl-L-methionine <=> 2-Polyprenyl-6-methoxyphenol + S-Adenosyl-L-homocysteine (R08769, EC 2.1.1.222). Catalysed by 2-polyprenyl-6-hydroxyphenyl methylase / 3-demethylubiquinone-9 3-methyltransferase: BAU07_08260.
6. 2-Polyprenyl-6-methoxyphenol <=> 2-Methoxy-6-all-trans-polyprenyl-1,4-benzoquinol. 2-Polyprenyl-6-methoxyphenol + Oxygen <=> 2-Methoxy-6-all-trans-polyprenyl-1,4-benzoquinol + H2O (R12658, EC 1.14.13.-). Catalysed by 2-octaprenyl-6-methoxyphenol hydroxylase: BAU07_20925.
7. 2-Methoxy-6-all-trans-polyprenyl-1,4-benzoquinol <=> 5-Methoxy-2-methyl-3-(all-trans-polyprenyl)benzene-1,4-diol. S-Adenosyl-L-methionine + 2-Methoxy-6-all-trans-polyprenyl-1,4-benzoquinol <=> S-Adenosyl-L-homocysteine + 5-Methoxy-2-methyl-3-(all-trans-polyprenyl)benzene-1,4-diol (R09737, EC 2.1.1.201). Catalysed by demethylmenaquinone methyltransferase / 2-methoxy-6-polyprenyl-1,4-benzoquinol methylase: BAU07_23630.
8. 5-Methoxy-2-methyl-3-(all-trans-polyprenyl)benzene-1,4-diol <=> 3-Demethylubiquinol. 5-Methoxy-2-methyl-3-(all-trans-polyprenyl)benzene-1,4-diol + Reduced acceptor + Oxygen <=> 3-Demethylubiquinol + Acceptor + H2O (R12067, EC 1.14.99.60). Catalysed by 3-demethoxyubiquinol 3-hydroxylase: BAU07_02690.
9. 3-Demethylubiquinol <=> Ubiquinol. S-Adenosyl-L-methionine + 3-Demethylubiquinol <=> S-Adenosyl-L-homocysteine + Ubiquinol (R12657, EC 2.1.1.64). Catalysed by 2-polyprenyl-6-hydroxyphenyl methylase / 3-demethylubiquinone-9 3-methyltransferase: BAU07_08260.

[Heme biosynthesis, plants and bacteria, glutamate => heme (module M00121, complete in this genome)]
1. L-Glutamate <=> L-Glutamyl-tRNA(Glu). tRNA(Glu) + L-Glutamate + ATP <=> L-Glutamyl-tRNA(Glu) + Diphosphate + AMP (R05578, EC 6.1.1.17). Catalysed by glutamyl-tRNA synthetase: BAU07_22715.
2. L-Glutamyl-tRNA(Glu) <=> (S)-4-Amino-5-oxopentanoate. L-Glutamyl-tRNA(Glu) + NADPH + H+ <=> (S)-4-Amino-5-oxopentanoate + tRNA(Glu) + NADP+ (R04109, EC 1.2.1.70). Catalysed by glutamyl-tRNA reductase: BAU07_23940.
3. (S)-4-Amino-5-oxopentanoate <=> 5-Aminolevulinate. 5-Aminolevulinate <=> (S)-4-Amino-5-oxopentanoate (R02272, EC 5.4.3.8). Catalysed by glutamate-1-semialdehyde 2,1-aminomutase: BAU07_22895.
4. 5-Aminolevulinate <=> Porphobilinogen. 2 5-Aminolevulinate <=> Porphobilinogen + 2 H2O (R00036, EC 4.2.1.24). Catalysed by porphobilinogen synthase: BAU07_25525.
5. Porphobilinogen <=> Hydroxymethylbilane. 4 Porphobilinogen + H2O <=> Hydroxymethylbilane + 4 Ammonia (R00084, EC 2.5.1.61). Catalysed by hydroxymethylbilane synthase: BAU07_16980.
6. Hydroxymethylbilane <=> Uroporphyrinogen III. Hydroxymethylbilane <=> Uroporphyrinogen III + H2O (R03165, EC 4.2.1.75). Catalysed by uroporphyrinogen-III synthase: BAU07_16975.
7. Uroporphyrinogen III <=> Coproporphyrinogen III. Uroporphyrinogen III <=> Coproporphyrinogen III + 4 CO2 (R03197, EC 4.1.1.37). Catalysed by uroporphyrinogen decarboxylase: BAU07_23805.
8. Coproporphyrinogen III <=> Protoporphyrinogen IX. Coproporphyrinogen III + Oxygen <=> Protoporphyrinogen IX + 2 CO2 + 2 H2O (R03220, EC 1.3.3.3). Catalysed by coproporphyrinogen III oxidase: BAU07_09370.
9. Protoporphyrinogen IX => Protoporphyrin. Protoporphyrinogen IX + 3 Acceptor <=> Protoporphyrin + 3 Reduced acceptor (R12605, EC 1.3.99.-). Catalysed by protoporphyrinogen IX oxidase: BAU07_10560, BAU07_17895.
10. Protoporphyrin <=> Heme. Protoporphyrin + Fe2+ <=> Heme + 2 H+ (R00310, EC 4.98.1.1). Catalysed by protoporphyrin/coproporphyrin ferrochelatase: BAU07_20420.

[Siroheme biosynthesis, glutamyl-tRNA => siroheme (module M00846, complete in this genome)]
1. L-Glutamyl-tRNA(Glu) <=> (S)-4-Amino-5-oxopentanoate. Reaction R04109 (BAU07_23940), as in step 2 of module M00121.
2. (S)-4-Amino-5-oxopentanoate <=> 5-Aminolevulinate. Reaction R02272 (BAU07_22895), as in step 3 of module M00121.
3. 5-Aminolevulinate <=> Porphobilinogen. Reaction R00036 (BAU07_25525), as in step 4 of module M00121.
4. Porphobilinogen <=> Hydroxymethylbilane. Reaction R00084 (BAU07_16980), as in step 5 of module M00121.
5. Hydroxymethylbilane <=> Uroporphyrinogen III. Reaction R03165 (BAU07_16975), as in step 6 of module M00121.
6. Uroporphyrinogen III <=> Precorrin 2. 2 S-Adenosyl-L-methionine + Uroporphyrinogen III <=> 2 S-Adenosyl-L-homocysteine + Precorrin 2 (R03194, EC 2.1.1.107). Catalysed by uroporphyrin-III C-methyltransferase / precorrin-2 dehydrogenase / sirohydrochlorin ferrochelatase: BAU07_21580; uroporphyrin-III C-methyltransferase: BAU07_19535; uroporphyrin-III C-methyltransferase: BAU07_16970.
7. Precorrin 2 <=> Sirohydrochlorin. Precorrin 2 + NAD+ <=> Sirohydrochlorin + NADH + H+ (R03947, EC 1.3.1.76). Catalysed by uroporphyrin-III C-methyltransferase / precorrin-2 dehydrogenase / sirohydrochlorin ferrochelatase: BAU07_21580.
8. Sirohydrochlorin <=> Siroheme. Siroheme + 2 H+ <=> Fe2+ + Sirohydrochlorin (R02864, EC 4.99.1.4). Catalysed by uroporphyrin-III C-methyltransferase / precorrin-2 dehydrogenase / sirohydrochlorin ferrochelatase: BAU07_21580.

[Shikimate pathway, phosphoenolpyruvate + erythrose-4P => chorismate (module M00022, complete in this genome)]
1. Phosphoenolpyruvate + D-Erythrose 4-phosphate <=> 2-Dehydro-3-deoxy-D-arabino-heptonate 7-phosphate. Phosphoenolpyruvate + D-Erythrose 4-phosphate + H2O <=> 2-Dehydro-3-deoxy-D-arabino-heptonate 7-phosphate + Orthophosphate (R01826, EC 2.5.1.54). Catalysed by 3-deoxy-7-phosphoheptulonate synthase: BAU07_08225, BAU07_09470.
2. 2-Dehydro-3-deoxy-D-arabino-heptonate 7-phosphate <=> 3-Dehydroquinate. 2-Dehydro-3-deoxy-D-arabino-heptonate 7-phosphate <=> 3-Dehydroquinate + Orthophosphate (R03083, EC 4.2.3.4). Catalysed by 3-dehydroquinate synthase: BAU07_25475.
3. 3-Dehydroquinate <=> 3-Dehydroshikimate. 3-Dehydroquinate <=> 3-Dehydroshikimate + H2O (R03084, EC 4.2.1.10). Catalysed by 3-dehydroquinate dehydratase II: BAU07_22790.
4. 3-Dehydroshikimate <=> Shikimate. Shikimate + NADP+ <=> 3-Dehydroshikimate + NADPH + H+ (R02413, EC 1.1.1.25). Catalysed by shikimate dehydrogenase: BAU07_22845.
5. Shikimate <=> Shikimate 3-phosphate. ATP + Shikimate <=> ADP + Shikimate 3-phosphate (R02412, EC 2.7.1.71). Catalysed by shikimate kinase: BAU07_25480.
6. Shikimate 3-phosphate <=> 5-O-(1-Carboxyvinyl)-3-phosphoshikimate. Phosphoenolpyruvate + Shikimate 3-phosphate <=> Orthophosphate + 5-O-(1-Carboxyvinyl)-3-phosphoshikimate (R03460, EC 2.5.1.19). Catalysed by 3-phosphoshikimate 1-carboxyvinyltransferase: BAU07_08295.
7. 5-O-(1-Carboxyvinyl)-3-phosphoshikimate <=> Chorismate. 5-O-(1-Carboxyvinyl)-3-phosphoshikimate <=> Chorismate + Orthophosphate (R01714, EC 4.2.3.5). Catalysed by chorismate synthase: BAU07_16845.

[Tryptophan biosynthesis, chorismate => tryptophan (module M00023, complete in this genome)]
1. Chorismate <=> Anthranilate. Chorismate + Ammonia <=> Anthranilate + Pyruvate + H2O (R00985, EC 4.1.3.27). Catalysed by anthranilate synthase component I: BAU07_24060; anthranilate synthase component II: BAU07_24065. Alternatively: Chorismate + L-Glutamine <=> Anthranilate + Pyruvate + L-Glutamate (R00986, EC 4.1.3.27). Catalysed by anthranilate synthase component I: BAU07_24060; anthranilate synthase component II: BAU07_24065.
2. Anthranilate <=> N-(5-Phospho-D-ribosyl)anthranilate. N-(5-Phospho-D-ribosyl)anthranilate + Diphosphate <=> Anthranilate + 5-Phospho-alpha-D-ribose 1-diphosphate (R01073, EC 2.4.2.18). Catalysed by anthranilate phosphoribosyltransferase: BAU07_24070.
3. N-(5-Phospho-D-ribosyl)anthranilate <=> 1-(2-Carboxyphenylamino)-1-deoxy-D-ribulose 5-phosphate (R03509, EC 5.3.1.24). Catalysed by phosphoribosylanthranilate isomerase: BAU07_16805.
4. 1-(2-Carboxyphenylamino)-1-deoxy-D-ribulose 5-phosphate <=> Indoleglycerol phosphate. 1-(2-Carboxyphenylamino)-1-deoxy-D-ribulose 5-phosphate <=> Indoleglycerol phosphate + CO2 + H2O (R03508, EC 4.1.1.48). Catalysed by indole-3-glycerol phosphate synthase: trpC (BAU07_24075).
5. Indoleglycerol phosphate <=> L-Tryptophan. L-Serine + Indoleglycerol phosphate <=> L-Tryptophan + D-Glyceraldehyde 3-phosphate + H2O (R02722, EC 4.2.1.20). Catalysed by tryptophan synthase alpha chain: BAU07_18325; tryptophan synthase beta chain: BAU07_18330.

[Threonine biosynthesis, aspartate => homoserine => threonine (module M00018, complete in this genome)]
1. L-Aspartate <=> 4-Phospho-L-aspartate. ATP + L-Aspartate <=> ADP + 4-Phospho-L-aspartate (R00480, EC 2.7.2.4). Catalysed by aspartate kinase: BAU07_19220.
2. 4-Phospho-L-aspartate <=> L-Aspartate 4-semialdehyde. L-Aspartate 4-semialdehyde + Orthophosphate + NADP+ <=> 4-Phospho-L-aspartate + NADPH + H+ (R02291, EC 1.2.1.11). Catalysed by aspartate-semialdehyde dehydrogenase: BAU07_16820.
3. L-Aspartate 4-semialdehyde <=> L-Homoserine. L-Homoserine + NAD+ <=> L-Aspartate 4-semialdehyde + NADH + H+ (R01773, EC 1.1.1.3). Catalysed by homoserine dehydrogenase: BAU07_08985. Alternatively: L-Homoserine + NADP+ <=> L-Aspartate 4-semialdehyde + NADPH + H+ (R01775, EC 1.1.1.3). Catalysed by homoserine dehydrogenase: BAU07_08985.
4. L-Homoserine <=> O-Phospho-L-homoserine. ATP + L-Homoserine <=> ADP + O-Phospho-L-homoserine (R01771, EC 2.7.1.39). Catalysed by homoserine kinase type II: BAU07_16895.
5. O-Phospho-L-homoserine <=> L-Threonine. O-Phospho-L-homoserine + H2O <=> L-Threonine + Orthophosphate (R01466, EC 4.2.3.1). Catalysed by threonine synthase: BAU07_08990.

[Leucine biosynthesis, 2-oxoisovalerate => 2-oxoisocaproate (module M00432, complete in this genome)]
1. 3-Methyl-2-oxobutanoic acid + Acetyl-CoA <=> alpha-Isopropylmalate. alpha-Isopropylmalate + CoA <=> Acetyl-CoA + 3-Methyl-2-oxobutanoic acid + H2O (R01213, EC 2.3.3.13). Catalysed by 2-isopropylmalate synthase: BAU07_00520.
2. alpha-Isopropylmalate <=> (2R,3S)-3-Isopropylmalate. alpha-Isopropylmalate <=> 2-Isopropylmaleate + H2O (R03968, EC 4.2.1.33). Catalysed by 3-isopropylmalate/(R)-2-methylmalate dehydratase large subunit: BAU07_01100, BAU07_06640, BAU07_08665, BAU07_12055, BAU07_13760, BAU07_14410, BAU07_16835, BAU07_21170, BAU07_23160, BAU07_23395; 3-isopropylmalate/(R)-2-methylmalate dehydratase small subunit: BAU07_01095, BAU07_06635, BAU07_08660, BAU07_12060, BAU07_13765, BAU07_14405, BAU07_16830, BAU07_21175, BAU07_23165, BAU07_23390. Then: (2R,3S)-3-Isopropylmalate <=> 2-Isopropylmaleate + H2O (R04001, EC 4.2.1.33). Catalysed by 3-isopropylmalate/(R)-2-methylmalate dehydratase large subunit: BAU07_01100, BAU07_06640, BAU07_08665, BAU07_12055, BAU07_13760, BAU07_14410, BAU07_16835, BAU07_21170, BAU07_23160, BAU07_23395; 3-isopropylmalate/(R)-2-methylmalate dehydratase small subunit: BAU07_01095, BAU07_06635, BAU07_08660, BAU07_12060, BAU07_13765, BAU07_14405, BAU07_16830, BAU07_21175, BAU07_23165, BAU07_23390.
3. (2R,3S)-3-Isopropylmalate => 4-Methyl-2-oxopentanoate. (2R,3S)-3-Isopropylmalate + NAD+ <=> (2S)-2-Isopropyl-3-oxosuccinate + NADH + H+ (R04426, EC 1.1.1.85). Catalysed by 3-isopropylmalate dehydrogenase: BAU07_12065, BAU07_14685, BAU07_16825, BAU07_23385. Then: 4-Methyl-2-oxopentanoate + CO2 <=> (2S)-2-Isopropyl-3-oxosuccinate (R01652). Non-enzymatic.

[dTDP-L-Rha biosynthesis, Glc-1P => dTDP-L-Rha (module M00793, complete in this genome)]
1. D-Glucose 1-phosphate <=> dTDP-glucose. dTTP + D-Glucose 1-phosphate <=> Diphosphate + dTDP-glucose (R02328, EC 2.7.7.24). Catalysed by glucose-1-phosphate thymidylyltransferase: BAU07_24895.
2. dTDP-glucose <=> dTDP-4-oxo-6-deoxy-D-glucose. dTDP-glucose <=> dTDP-4-oxo-6-deoxy-D-glucose + H2O (R06513, EC 4.2.1.46). Catalysed by dTDP-glucose 4,6-dehydratase: BAU07_24905.
3. dTDP-4-oxo-6-deoxy-D-glucose <=> dTDP-4-dehydro-beta-L-rhamnose (R06514, EC 5.1.3.13). Catalysed by dTDP-4-dehydrorhamnose 3,5-epimerase: BAU07_24890.
4. dTDP-4-dehydro-beta-L-rhamnose <=> dTDP-L-rhamnose. dTDP-L-rhamnose + NADP+ <=> dTDP-4-dehydro-beta-L-rhamnose + NADPH + H+ (R02777, EC 1.1.1.133). Catalysed by dTDP-4-dehydrorhamnose reductase: BAU07_24900.

[Phenylalanine biosynthesis, chorismate => phenylpyruvate => phenylalanine (module M00024, complete in this genome)]
1. Chorismate <=> Prephenate (R01715, EC 5.4.99.5). Catalysed by chorismate mutase / prephenate dehydratase: BAU07_08280.
2. Prephenate <=> Phenylpyruvate. Prephenate <=> Phenylpyruvate + H2O + CO2 (R01373, EC 4.2.1.51, 4.2.1.91). Catalysed by cyclohexadienyl dehydratase: BAU07_21640; chorismate mutase / prephenate dehydratase: BAU07_08280.
3. Phenylpyruvate <=> L-Phenylalanine. L-Phenylalanine + 2-Oxoglutarate <=> Phenylpyruvate + L-Glutamate (R00694, EC 2.6.1.1, 2.6.1.57, 2.6.1.9). Catalysed by aspartate aminotransferase: BAU07_03700, BAU07_20695, BAU07_21180, BAU07_23435; histidinol-phosphate aminotransferase: BAU07_00695, BAU07_08285, BAU07_17350; aromatic-amino-acid transaminase: BAU07_10120.

[Photorespiration (module M00532, partly present)]
1. D-Ribulose 1,5-bisphosphate <=> 2-Phosphoglycolate + 3-Phospho-D-glycerate. Reaction R03140. No gene is listed for this step.
2. 2-Phosphoglycolate <=> Glycolate. 2-Phosphoglycolate + H2O <=> Glycolate + Orthophosphate (R01334, EC 3.1.3.18). Catalysed by phosphoglycolate phosphatase: BAU07_03415, BAU07_18300, BAU07_24055.
3. Glycolate + Oxygen <=> Glyoxylate + Hydrogen peroxide (R00475, EC 1.1.3.15). Catalysed by glycolate dehydrogenase FAD-linked subunit: BAU07_09480; glycolate dehydrogenase FAD-binding subunit: BAU07_09485; glycolate dehydrogenase iron-sulfur subunit: BAU07_09490.
4. Hydrogen peroxide <=> Oxygen. 2 Hydrogen peroxide <=> Oxygen + 2 H2O (R00009, EC 1.11.1.6). Catalysed by catalase: BAU07_01305, BAU07_10650.
5. From the product of step 3: Glyoxylate + L-Glutamate <=> 2-Oxoglutarate + Glycine. Glycine + 2-Oxoglutarate <=> Glyoxylate + L-Glutamate (R00372, EC 2.6.1.44, 2.6.1.-). Catalysed by alanine-glyoxylate transaminase / serine-glyoxylate transaminase / serine-pyruvate transaminase: BAU07_12140; 2-aminoadipate transaminase: BAU07_24485, BAU07_25105.
- Alternative to step 5: Glyoxylate => Glycine. L-Alanine + Glyoxylate <=> Pyruvate + Glycine (R00369, EC 2.6.1.44, 2.6.1.-). Catalysed by alanine-glyoxylate transaminase / serine-glyoxylate transaminase / serine-pyruvate transaminase: BAU07_12140; 2-aminoadipate transaminase: BAU07_24485, BAU07_25105.
6. Glycine <=> L-Serine. 5,10-Methylenetetrahydrofolate + Glycine + H2O <=> Tetrahydrofolate + L-Serine (R00945, EC 2.1.2.1). Catalysed by glycine hydroxymethyltransferase: glyA (BAU07_22620).
7. L-Serine + Glyoxylate <=> Hydroxypyruvate + Glycine (R00588, EC 2.6.1.45). Catalysed by alanine-glyoxylate transaminase / serine-glyoxylate transaminase / serine-pyruvate transaminase: BAU07_12140.
8. Hydroxypyruvate <=> D-Glycerate. D-Glycerate + NAD+ <=> Hydroxypyruvate + NADH + H+ (R01388, EC 1.1.1.26, 1.1.1.81). Catalysed by glyoxylate reductase: BAU07_22125; glyoxylate/hydroxypyruvate reductase: BAU07_05805. Alternatively: D-Glycerate + NADP+ <=> Hydroxypyruvate + NADPH + H+ (R01392, EC 1.1.1.79, 1.1.1.81). Catalysed by glyoxylate/hydroxypyruvate reductase: BAU07_05805.
9. D-Glycerate <=> 3-Phospho-D-glycerate. Reaction R01514. No gene is listed for this step.
10. From the product of step 7: Glycine <=> Ammonia. Glycine + Tetrahydrofolate + NAD+ <=> 5,10-Methylenetetrahydrofolate + Ammonia + CO2 + NADH + H+ (R01221, EC 1.4.1.27). Catalysed by glycine cleavage system P protein (glycine dehydrogenase): BAU07_02650; dihydrolipoyl dehydrogenase: BAU07_08005, BAU07_15485, BAU07_15530; glycine cleavage system T protein (aminomethyltransferase): gcvT (BAU07_02640); glycine cleavage system H protein: BAU07_02645.

[Riboflavin biosynthesis, plants and bacteria, GTP => riboflavin/FMN/FAD (module M00125, partly present)]
1. GTP <=> 2,5-Diamino-6-(5-phospho-D-ribosylamino)pyrimidin-4(3H)-one. GTP + 4 H2O <=> Formate + 2,5-Diamino-6-(5-phospho-D-ribosylamino)pyrimidin-4(3H)-one + 2 Orthophosphate (R00425, EC 3.5.4.25). Catalysed by 3,4-dihydroxy 2-butanone 4-phosphate synthase / GTP cyclohydrolase II: BAU07_02925.
2. 2,5-Diamino-6-(5-phospho-D-ribosylamino)pyrimidin-4(3H)-one <=> 5-Amino-6-(5'-phosphoribosylamino)uracil. 2,5-Diamino-6-(5-phospho-D-ribosylamino)pyrimidin-4(3H)-one + H2O <=> 5-Amino-6-(5'-phosphoribosylamino)uracil + Ammonia (R03459, EC 3.5.4.26). Catalysed by diaminohydroxyphosphoribosylaminopyrimidine deaminase / 5-amino-6-(5-phosphoribosylamino)uracil reductase: BAU07_22610.
3. 5-Amino-6-(5'-phosphoribosylamino)uracil <=> 5-Amino-6-(5'-phospho-D-ribitylamino)uracil. 5-Amino-6-(5'-phospho-D-ribitylamino)uracil + NADP+ <=> 5-Amino-6-(5'-phosphoribosylamino)uracil + NADPH + H+ (R03458, EC 1.1.1.193). Catalysed by diaminohydroxyphosphoribosylaminopyrimidine deaminase / 5-amino-6-(5-phosphoribosylamino)uracil reductase: BAU07_22610.
4. 5-Amino-6-(5'-phospho-D-ribitylamino)uracil <=> 5-Amino-6-(1-D-ribitylamino)uracil. Reaction R07280. No gene is listed for this step.
5. New starting compound: D-Ribulose 5-phosphate <=> L-3,4-Dihydroxybutan-2-one 4-phosphate. D-Ribulose 5-phosphate <=> L-3,4-Dihydroxybutan-2-one 4-phosphate + Formate (R07281, EC 4.1.99.12). Catalysed by 3,4-dihydroxy 2-butanone 4-phosphate synthase: BAU07_00280; 3,4-dihydroxy 2-butanone 4-phosphate synthase / GTP cyclohydrolase II: BAU07_02925.
6. 5-Amino-6-(1-D-ribitylamino)uracil + L-3,4-Dihydroxybutan-2-one 4-phosphate <=> 6,7-Dimethyl-8-(D-ribityl)lumazine. 5-Amino-6-(1-D-ribitylamino)uracil + L-3,4-Dihydroxybutan-2-one 4-phosphate <=> 6,7-Dimethyl-8-(D-ribityl)lumazine + 2 H2O + Orthophosphate (R04457, EC 2.5.1.78). Catalysed by 6,7-dimethyl-8-ribityllumazine synthase: BAU07_02930.
7. 6,7-Dimethyl-8-(D-ribityl)lumazine <=> Riboflavin. 2 6,7-Dimethyl-8-(D-ribityl)lumazine <=> Riboflavin + 5-Amino-6-(1-D-ribitylamino)uracil (R00066, EC 2.5.1.9). Catalysed by riboflavin synthase: BAU07_22605.
8. Riboflavin <=> FMN. ATP + Riboflavin <=> ADP + FMN (R00549, EC 2.7.1.26). Catalysed by riboflavin kinase / FMN adenylyltransferase: BAU07_10010.
9. FMN <=> FAD. ATP + FMN <=> Diphosphate + FAD (R00161, EC 2.7.7.2). Catalysed by riboflavin kinase / FMN adenylyltransferase: BAU07_10010.

[C5 isoprenoid biosynthesis, non-mevalonate pathway (module M00096, partly present)]
1. D-Glyceraldehyde 3-phosphate + Pyruvate <=> 1-Deoxy-D-xylulose 5-phosphate. Pyruvate + D-Glyceraldehyde 3-phosphate <=> 1-Deoxy-D-xylulose 5-phosphate + CO2 (R05636, EC 2.2.1.7). Catalysed by 1-deoxy-D-xylulose-5-phosphate synthase: BAU07_08915.
2. 1-Deoxy-D-xylulose 5-phosphate <=> 2-C-Methyl-D-erythritol 4-phosphate. 2-C-Methyl-D-erythritol 4-phosphate + NADP+ <=> 1-Deoxy-D-xylulose 5-phosphate + NADPH + H+ (R05688, EC 1.1.1.267). Catalysed by 1-deoxy-D-xylulose-5-phosphate reductoisomerase: BAU07_15080.
3. 2-C-Methyl-D-erythritol 4-phosphate <=> 4-(Cytidine 5'-diphospho)-2-C-methyl-D-erythritol. 2-C-Methyl-D-erythritol 4-phosphate + CTP <=> 4-(Cytidine 5'-diphospho)-2-C-methyl-D-erythritol + Diphosphate (R05633, EC 2.7.7.60). Catalysed by 2-C-methyl-D-erythritol 4-phosphate cytidylyltransferase: BAU07_07660.
4. 4-(Cytidine 5'-diphospho)-2-C-methyl-D-erythritol <=> 2-Phospho-4-(cytidine 5'-diphospho)-2-C-methyl-D-erythritol. 4-(Cytidine 5'-diphospho)-2-C-methyl-D-erythritol + ATP <=> 2-Phospho-4-(cytidine 5'-diphospho)-2-C-methyl-D-erythritol + ADP (R05634, EC 2.7.1.148). Catalysed by 4-diphosphocytidyl-2-C-methyl-D-erythritol kinase: BAU07_02780.
5. 2-Phospho-4-(cytidine 5'-diphospho)-2-C-methyl-D-erythritol <=> 2-C-Methyl-D-erythritol 2,4-cyclodiphosphate. 2-Phospho-4-(cytidine 5'-diphospho)-2-C-methyl-D-erythritol <=> 2-C-Methyl-D-erythritol 2,4-cyclodiphosphate + CMP (R05637, EC 4.6.1.12). Catalysed by 2-C-methyl-D-erythritol 2,4-cyclodiphosphate synthase: BAU07_07665.
6. 2-C-Methyl-D-erythritol 2,4-cyclodiphosphate <=> 1-Hydroxy-2-methyl-2-butenyl 4-diphosphate. 2-C-Methyl-D-erythritol 2,4-cyclodiphosphate + 2 Reduced ferredoxin <=> 1-Hydroxy-2-methyl-2-butenyl 4-diphosphate + H2O + 2 Oxidized ferredoxin (R08689, EC 1.17.7.1). Catalysed by (E)-4-hydroxy-3-methylbut-2-enyl-diphosphate synthase: BAU07_17375. Alternatively: 1-Hydroxy-2-methyl-2-butenyl 4-diphosphate + H2O + Oxidized flavodoxin <=> 2-C-Methyl-D-erythritol 2,4-cyclodiphosphate + Reduced flavodoxin (R10859, EC 1.17.7.3). Catalysed by (E)-4-hydroxy-3-methylbut-2-enyl-diphosphate synthase: BAU07_17375.
